One subsystem of bin_9_metaspades (gzampieri/coco_paper), a genome-scale metabolic model of an organism or community that the file does not name: 14 reactions and 11 genes.
The model file names no subsystems; reactions are grouped by the subsystem or pathway that their identifiers have in BiGG, VMH, KEGG or MetaCyc, so a group may be only a fragment of its pathway.

1. 3-deoxy-D-arabino-heptulosonate 7-phosphate synthetase, EC 2.5.1.54
   D-Erythrose 4-phosphate + H2O + Phosphoenolpyruvate → 2-Dehydro-3-deoxy-D-arabino-heptonate 7-phosphate + Phosphate  (cytosol)
   Genes: bin_9_metaspades__2_26

2. 3-dehydroquinate synthase, EC 4.2.3.4
   2-Dehydro-3-deoxy-D-arabino-heptonate 7-phosphate → 3-Dehydroquinate + Phosphate  (cytosol)
   Genes: bin_9_metaspades__2_25

3. 3-dehydroquinate dehydratase, irreversible, EC 4.2.1.10
   3-Dehydroquinate → 3-Dehydroshikimate + H2O  (cytosol)
   Genes: bin_9_metaspades__2_24

4. Shikimate dehydrogenase, EC 1.1.1.282
   3-Dehydroshikimate + H+ + NADPH ⇌ NADP+ + Shikimate  (cytosol)
   Genes: bin_9_metaspades__2_95

5. Shikimate kinase, EC 2.7.1.71
   ATP + Shikimate → ADP + H+ + Shikimate 5-phosphate  (cytosol)

6. 3-phosphoshikimate 1-carboxyvinyltransferase, EC 2.5.1.19
   Phosphoenolpyruvate + Shikimate 5-phosphate ⇌ 5-O-(1-Carboxyvinyl)-3-phosphoshikimate + Phosphate  (cytosol)
   Genes: bin_9_metaspades__2_94

7. Chorismate synthase, EC 4.2.3.5
   5-O-(1-Carboxyvinyl)-3-phosphoshikimate → Chorismate + Phosphate  (cytosol)
   Genes: bin_9_metaspades__2_93

8. Chorismate mutase, EC 5.4.99.5
   Chorismate → Prephenate  (cytosol)
   Genes: bin_9_metaspades__2_26

9. Prephenate dehydratase, EC 4.2.1.91
   H+ + Prephenate → CO2 + H2O + Phenylpyruvate  (cytosol)

10. Indolepyruvate ferredoxin oxidoreductase (phenylpyvurate)
   CoA + Phenylpyruvate + Ferredoxin (oxidized form 4:2) ⇌ CO2 + H+ + Phenylacetyl-CoA + Ferredoxin (reduced form 4:2)  (cytosol)
   Genes: bin_9_metaspades__14_47 and bin_9_metaspades__14_48 and bin_9_metaspades__14_49

11. Indolepyruvate ferredoxin oxidoreductase (hydroxyphenylpyvurate)
   3-(4-Hydroxyphenyl)pyruvate + CoA + Ferredoxin (oxidized form 4:2) ⇌ CO2 + H+ + 4 Hydroxyphenylacetyl CoA C29H42N7O18P3S + Ferredoxin (reduced form 4:2)  (cytosol)
   Genes: bin_9_metaspades__14_47 and bin_9_metaspades__14_48 and bin_9_metaspades__14_49

12. Phenylalanine transaminase, EC 2.6.1.9
   2-Oxoglutarate + L-Phenylalanine ⇌ L-Glutamate + Phenylpyruvate  (cytosol)
   Genes: bin_9_metaspades__2_7

13. Tyrosine transaminase, EC 2.6.1.1, 2.6.1.5, 2.6.1.57
   2-Oxoglutarate + L-Tyrosine ⇌ 3-(4-Hydroxyphenyl)pyruvate + L-Glutamate  (cytosol)
   Genes: bin_9_metaspades__2_7

14. Tryptophanase (L-tryptophan), EC 4.1.99.1
   H2O + L-Tryptophan ⇌ Indole + Ammonium + Pyruvate  (cytosol)
   Genes: bin_9_metaspades__2_97

Subsystem: Tyrosine, Tryptophan, and Phenylalanine Metabolism